Pentose and glucuronate interconversions in Enterococcus faecalis B1138
Subsystem of AGORA2 Enterococcus faecalis B1138, a genome-scale metabolic model of Enterococcus faecalis B1138, version 2.01. It holds 7 reactions and 9 genes.

reaction | equation | compartment | EC | gene rule | PMID
L-arabinitol:NADP oxidoreductase | L-arabinitol + NADP+ <-> L-arabinose + H+ + NADPH | cytosol | 1.1.1.21 | SO1_RS07355 or SO1_RS04845 | -
D-mannonate hydrolyase | D-Mannonate -> 2-Dehydro-3-deoxy-D-gluconate + H2O | cytosol | 4.2.1.8 | SO1_RS16785 | -
2-dehydro-3-deoxygluconokinase | 2-Dehydro-3-deoxy-D-gluconate + ATP -> 2-Dehydro-3-deoxy-D-gluconate 6-phosphate + ADP + H+ | cytosol | 2.7.1.178, 2.7.1.45 | SO1_RS12765 or SO1_RS19565 | -
L-ribulose-5-phosphate 3-epimerase | L-Ribulose 5-phosphate <-> L-Xylulose 5-phosphate | cytosol | 5.1.3.22, 5.-.-.- | 1157379.3.2468_38.peg | -
L-ribulose-phosphate 4-epimerase | L-Ribulose 5-phosphate <-> D-xylulose 5-phosphate(2-) | cytosol | 5.1.3.4 | SO1_RS07325 | -
Rhamnulokinase | ATP + L-xylulose <-> ADP + H+ + L-Xylulose 1-phosphate | cytosol | 2.7.1.5 | SO1_RS19605 | -
xylose isomerase | aldehydo-D-xylose <-> D-xylulose | cytosol | 5.3.1.5 | SO1_RS04485 | -

Genes: SO1_RS07355, SO1_RS04845, SO1_RS12765, SO1_RS19565, SO1_RS16785, 1157379.3.2468_38.peg, SO1_RS07325, SO1_RS19605, SO1_RS04485